One subsystem of AGORA2 Klebsiella pneumoniae subsp pneumoniae KPNIH5, a genome-scale metabolic model of Klebsiella pneumoniae subsp pneumoniae KPNIH5, version 2.01: 3 reactions and 2 genes.
Reactions are grouped by the subsystem they have in other AGORA2 strains.

- 6,7-dihydrobiopterin + proton + Nicotinamide adenine dinucleotide - reduced => Nicotinamide adenine dinucleotide + 5,6,7,8-tetrahydrobiopterin in the cytoplasm. 6, 7-Dihydropteridine Reductase (EC 1.5.1.34), encoded by KPNIH5_RS04570.
- GTP + Water => 7,8-dihydroneopterin 3-triphosphate(4-) + Formate + proton in the cytoplasm. GTP Cyclohydrolase I (EC 3.5.4.16), encoded by 1087444.3.384_1.peg.
- 6,7-dihydrobiopterin + proton + Nicotinamide adenine dinucleotide phosphate - reduced => Nicotinamide adenine dinucleotide phosphate + 5,6,7,8-tetrahydrobiopterin in the cytoplasm. NADPH:6, 7-Dihydropteridine Oxidoreductase Ec:1.5.1.34, encoded by KPNIH5_RS04570.

Genes: KPNIH5_RS04570, 1087444.3.384_1.peg

Subsystem: Tetrahydrobiopterin metabolism